Fatty acid elongation in Vibrio cholerae O1 str. 2010EL-1786
Subsystem of Path2Models BMID000000140810, a genome-scale metabolic model of Vibrio cholerae O1 str. 2010EL-1786. It holds 20 reactions and 9 genes.
The model assigns no subsystems; reactions are grouped by the KEGG pathway of their KEGG reaction, so a group may be only a fragment of its pathway. Arrows are two-way because the pipeline did not curate directions.

reaction | equation | compartment | EC | gene rule | PMID
MNXR343_i: butanoyl-CoA:acetyl-CoA C-butanoyltransferase | CoA + 3-oxohexanoyl-CoA <=> acetyl-CoA(4-) + butanoyl-CoA | intracellular | 2.3.1.155, 2.3.1.16, 2.3.1.9 | Vch1786_II0374 | -
MNXR2901_i: (S)-hydroxyhexanoyl-CoA:NAD+ oxidoreductase | H(+) + NADH(2-) + 3-oxohexanoyl-CoA <=> (S)-3-hydroxyhexanoyl-CoA + NAD(+) | intracellular | 1.1.1.211, 1.1.1.35 | Vch1786_I0550 or Vch1786_I2427 | -
MNXR1866_i: (S)-Hydroxyhexanoyl-CoA hydro-lyase | H2O + trans-hex-2-enoyl-CoA <=> (S)-3-hydroxyhexanoyl-CoA | intracellular | 4.2.1.-, 4.2.1.17, 4.2.1.74 | Vch1786_I0550 or Vch1786_I2427 | -
MNXR2902_i: (S)-hydroxyoctanoyl-CoA:NAD+ oxidoreductase | H(+) + NADH(2-) + 3-oxooctanoyl-CoA <=> (S)-3-hydroxyoctanoyl-CoA + NAD(+) | intracellular | 1.1.1.211, 1.1.1.35 | Vch1786_I0550 or Vch1786_I2427 | -
MNXR1867_i: (S)-Hydroxyoctanoyl-CoA hydro-lyase | H2O + trans-oct-2-enoyl-CoA <=> (S)-3-hydroxyoctanoyl-CoA | intracellular | 4.2.1.17, 4.2.1.74 | Vch1786_I0550 or Vch1786_I2427 | -
MNXR2903_i: (S)-hydroxydecanoyl-CoA:NAD+ oxidoreductase | H(+) + NADH(2-) + 3-oxodecanoyl-CoA <=> (S)-3-hydroxydecanoyl-CoA + NAD(+) | intracellular | 1.1.1.211, 1.1.1.35 | Vch1786_I0550 or Vch1786_I2427 | -
MNXR1868_i: (S)-Hydroxydecanoyl-CoA hydro-lyase | H2O + trans-dec-2-enoyl-CoA <=> (S)-3-hydroxydecanoyl-CoA | intracellular | 4.2.1.17, 4.2.1.74 | Vch1786_I0550 or Vch1786_I2427 | -
MNXR2904_i: (S)-3-hydroxydodecanoyl-CoA:NAD+ oxidoreductase | H(+) + NADH(2-) + 3-oxolauroyl-CoA <=> (S)-3-hydroxylauroyl-CoA + NAD(+) | intracellular | 1.1.1.211, 1.1.1.35 | Vch1786_I0550 or Vch1786_I2427 | -
MNXR1869_i: (S)-3-Hydroxydodecanoyl-CoA hydro-lyase | H2O + trans-dodec-2-enoyl-CoA(4-) <=> (S)-3-hydroxylauroyl-CoA | intracellular | 4.2.1.17, 4.2.1.74 | Vch1786_I0550 or Vch1786_I2427 | -
MNXR2905_i: (S)-3-Hydroxytetradecanoyl-CoA:NAD+ oxidoreductase | H(+) + NADH(2-) + 3-oxotetradecanoyl-CoA <=> (S)-3-hydroxytetradecanoyl-CoA + NAD(+) | intracellular | 1.1.1.211, 1.1.1.35 | Vch1786_I0550 or Vch1786_I2427 | -
MNXR1870_i: (S)-3-Hydroxytetradecanoyl-CoA hydro-lyase | H2O + trans-tetradec-2-enoyl-CoA <=> (S)-3-hydroxytetradecanoyl-CoA | intracellular | 4.2.1.17, 4.2.1.74 | Vch1786_I0550 or Vch1786_I2427 | -
MNXR2906_i: (S)-3-Hydroxyhexadecanoyl-CoA:NAD+ oxidoreductase | H(+) + NADH(2-) + 3-oxopalmitoyl-CoA(4-) <=> NAD(+) + (S)-3-hydroxypalmitoyl-CoA | intracellular | 1.1.1.211, 1.1.1.35 | Vch1786_I0550 or Vch1786_I2427 | -
MNXR1871_i: (S)-3-Hydroxyhexadecanoyl-CoA hydro-lyase | H2O + (E)-hexadec-2-enoyl-CoA <=> (S)-3-hydroxypalmitoyl-CoA | intracellular | 4.2.1.17, 4.2.1.74 | Vch1786_I0550 or Vch1786_I2427 | -
MNXR14765_i: hexadecanoyl-CoA:NADP+ trans-2-oxidoreductase | H(+) + (E)-hexadec-2-enoyl-CoA + NADPH <=> NADP(+) + palmitoyl-CoA | intracellular | 1.3.1.38, 1.3.1.8 | Vch1786_I1725 | -
MNXR15513_i: trans-Tetradec-2-enoyl-CoA reductase | H(+) + NADPH + trans-tetradec-2-enoyl-CoA <=> myristoyl-CoA(4-) + NADP(+) | intracellular | 1.3.1.38, 1.3.1.8 | Vch1786_I1725 | -
MNXR15466_i: trans-Dodec-2-enoyl-CoA reductase | H(+) + NADPH + trans-dodec-2-enoyl-CoA(4-) <=> lauroyl-CoA(4-) + NADP(+) | intracellular | 1.3.1.38, 1.3.1.8 | Vch1786_I1725 | -
MNXR15771_i: trans-Dec-2-enoyl-CoA reductase | H(+) + trans-dec-2-enoyl-CoA + NADPH <=> decanoyl-CoA + NADP(+) | intracellular | 1.3.1.38, 1.3.1.8 | Vch1786_I1725 | -
MNXR11079_i: trans-Oct-2-enoyl-CoA reductase | H(+) + NADPH + trans-oct-2-enoyl-CoA <=> octanoyl-CoA(4-) + NADP(+) | intracellular | 1.3.1.38, 1.3.1.8 | Vch1786_I1725 | -
MNXR11078_i: trans-Hex-2-enoyl-CoA reductase | H(+) + NADPH + trans-hex-2-enoyl-CoA <=> NADP(+) + hexanoyl-CoA | intracellular | 1.3.1.38, 1.3.1.8 | Vch1786_I1725 | -
MNXR1988_i: Palmitoyl-CoA hydrolase | H2O + palmitoyl-CoA <=> H(+) + palmitate + CoA | intracellular | 3.1.2.2, 3.1.2.22 | Vch1786_I1201 or Vch1786_I0566 or Vch1786_II0474 or Vch1786_I1476 or Vch1786_I1973 | -

Genes: Vch1786_II0374, Vch1786_I0550, Vch1786_I2427, Vch1786_I1201, Vch1786_I0566, Vch1786_II0474, Vch1786_I1476, Vch1786_I1973, Vch1786_I1725